Pathway: Metabolic pathways - Neisseria leonii (part 3 of 5)
KEGG pathway nln01100
Organism: Neisseria leonii (Prokaryotes > Bacteria > Betaproteobacteria > Neisseria)
Projected from a reference pathway through KEGG orthologs, so not all of it need apply to this organism.
Only part of this genome's gene assignments is listed here.

Leucine biosynthesis, 2-oxoisovalerate => 2-oxoisocaproate (module M00432, complete in this genome)
Step 3: (2R,3S)-3-Isopropylmalate <=> 4-Methyl-2-oxopentanoate. (2R,3S)-3-Isopropylmalate + NAD+ <=> (2S)-2-Isopropyl-3-oxosuccinate + NADH + H+ (R04426, EC 1.1.1.85). Catalysed by 3-isopropylmalate dehydrogenase: leuB (ORY85_04420). Then: 4-Methyl-2-oxopentanoate + CO2 <=> (2S)-2-Isopropyl-3-oxosuccinate (R01652). Non-enzymatic.

Arginine biosynthesis, ornithine => arginine (module M00844, complete in this genome)
Step 1: Carbamoyl phosphate + L-Ornithine <=> L-Citrulline. Carbamoyl phosphate + L-Ornithine <=> Orthophosphate + L-Citrulline (R01398, EC 2.1.3.3). Catalysed by ornithine carbamoyltransferase: argF (ORY85_02265).
Step 2: L-Citrulline + L-Aspartate <=> N-(L-Arginino)succinate. ATP + L-Citrulline + L-Aspartate <=> AMP + Diphosphate + N-(L-Arginino)succinate (R01954, EC 6.3.4.5). Catalysed by argininosuccinate synthase: argG (ORY85_00115).
Step 3: N-(L-Arginino)succinate <=> L-Arginine + Fumarate. N-(L-Arginino)succinate <=> Fumarate + L-Arginine (R01086, EC 4.3.2.1). Catalysed by argininosuccinate lyase: argH (ORY85_03045).

Cysteine biosynthesis, serine => cysteine (module M00021, complete in this genome)
Step 1: L-Serine <=> O-Acetyl-L-serine. L-Serine + Acetyl-CoA <=> O-Acetyl-L-serine + CoA (R00586, EC 2.3.1.30). Catalysed by serine O-acetyltransferase: cysE (ORY85_03200).
Step 2: O-Acetyl-L-serine + Hydrogen sulfide <=> L-Cysteine. O-Acetyl-L-serine + Hydrogen sulfide <=> L-Cysteine + Acetate (R00897, EC 2.5.1.47). Catalysed by cysteine synthase: cysK (ORY85_04035).

CMP-KDO biosynthesis, ribulose-5P => CMP-KDO (module M00063, complete in this genome)
Step 1: D-Ribulose 5-phosphate <=> D-Arabinose 5-phosphate. Reaction R01530.
Step 2: D-Arabinose 5-phosphate <=> 3-Deoxy-D-manno-octulosonate 8-phosphate. 3-Deoxy-D-manno-octulosonate 8-phosphate + Orthophosphate <=> Phosphoenolpyruvate + D-Arabinose 5-phosphate + H2O (R03254, EC 2.5.1.55). Catalysed by 2-dehydro-3-deoxyphosphooctonate aldolase (KDO 8-P synthase): kdsA (ORY85_09045).
Step 3: 3-Deoxy-D-manno-octulosonate 8-phosphate <=> 3-Deoxy-D-manno-octulosonate. Reaction R03350.
Step 4: 3-Deoxy-D-manno-octulosonate <=> CMP-3-deoxy-D-manno-octulosonate. CTP + 3-Deoxy-D-manno-octulosonate <=> Diphosphate + CMP-3-deoxy-D-manno-octulosonate (R03351, EC 2.7.7.38). Catalysed by 3-deoxy-manno-octulosonate cytidylyltransferase (CMP-KDO synthetase): kdsB (ORY85_09630).

Glutathione biosynthesis, glutamate => glutathione (module M00118, complete in this genome)
Step 1: L-Glutamate <=> gamma-L-Glutamyl-L-cysteine. ATP + L-Glutamate + L-Cysteine <=> ADP + Orthophosphate + gamma-L-Glutamyl-L-cysteine (R00894, EC 6.3.2.2). Catalysed by glutamate---cysteine ligase: gshA (ORY85_04390).
Step 2: gamma-L-Glutamyl-L-cysteine <=> Glutathione. ATP + gamma-L-Glutamyl-L-cysteine + Glycine <=> ADP + Orthophosphate + Glutathione (R00497, EC 6.3.2.3). Catalysed by glutathione synthase: gshB (ORY85_00720).

Proline biosynthesis, glutamate => proline (module M00015, complete in this genome)
Step 1: L-Glutamate <=> L-Glutamyl 5-phosphate. ATP + L-Glutamate <=> ADP + L-Glutamyl 5-phosphate (R00239, EC 2.7.2.11). Catalysed by glutamate 5-kinase: proB (ORY85_07355).
Step 2: L-Glutamyl 5-phosphate <=> L-Glutamate 5-semialdehyde. Reaction R03313.
Step 3: L-Glutamate 5-semialdehyde <=> (S)-1-Pyrroline-5-carboxylate. L-Glutamate 5-semialdehyde <=> (S)-1-Pyrroline-5-carboxylate + H2O (R03314). Non-enzymatic.
Step 4: (S)-1-Pyrroline-5-carboxylate <=> L-Proline. L-Proline + NADP+ <=> (S)-1-Pyrroline-5-carboxylate + NADPH + H+ (R01251, EC 1.5.1.2). Catalysed by pyrroline-5-carboxylate reductase: proC (ORY85_07790).

Galactose degradation, Leloir pathway, galactose => alpha-D-glucose-1P (module M00632, complete in this genome)
Step 1: D-Galactose <=> alpha-D-Galactose. Reaction R10619.
Step 2: alpha-D-Galactose <=> alpha-D-Galactose 1-phosphate. ATP + alpha-D-Galactose <=> ADP + alpha-D-Galactose 1-phosphate (R01092, EC 2.7.1.6). Catalysed by galactokinase: galK (ORY85_02855).
Step 3: alpha-D-Galactose 1-phosphate + UDP-glucose <=> UDP-alpha-D-galactose + D-Glucose 1-phosphate. Reaction R00955.
Step 4: UDP-alpha-D-galactose <=> UDP-glucose. UDP-glucose <=> UDP-alpha-D-galactose (R00291, EC 5.1.3.2). Catalysed by UDP-glucose 4-epimerase: galE (ORY85_09050).

Phosphatidylethanolamine (PE) biosynthesis, PA => PS => PE (module M00093, complete in this genome)
Step 1: Phosphatidate <=> CDP-diacylglycerol. Reaction R01799.
Step 2: CDP-diacylglycerol <=> Phosphatidylserine. CDP-diacylglycerol + L-Serine <=> CMP + Phosphatidylserine (R01800, EC 2.7.8.8). Catalysed by CDP-diacylglycerol---serine O-phosphatidyltransferase: pssA (ORY85_09775).
Step 3: Phosphatidylserine <=> Phosphatidylethanolamine. Phosphatidylserine <=> Phosphatidylethanolamine + CO2 (R02055, EC 4.1.1.65). Catalysed by phosphatidylserine decarboxylase: asd (ORY85_02565).

Proline degradation, proline => glutamate (module M00970, complete in this genome)
Step 1: L-Proline <=> (S)-1-Pyrroline-5-carboxylate. L-Proline + Quinone <=> (S)-1-Pyrroline-5-carboxylate + Hydroquinone (R01253, EC 1.5.5.2). Catalysed by RHH-type transcriptional regulator, proline utilization regulon repressor / proline dehydrogenase / delta 1-pyrroline-5-carboxylate dehydrogenase: putA (ORY85_05110).
Step 2: (S)-1-Pyrroline-5-carboxylate <=> L-Glutamate 5-semialdehyde. L-Glutamate 5-semialdehyde <=> (S)-1-Pyrroline-5-carboxylate + H2O (R03314). Non-enzymatic.
Step 3: L-Glutamate 5-semialdehyde <=> L-Glutamate. L-Glutamate 5-semialdehyde + NADP+ + H2O <=> L-Glutamate + NADPH + H+ (R13148, EC 1.2.1.88). Catalysed by RHH-type transcriptional regulator, proline utilization regulon repressor / proline dehydrogenase / delta 1-pyrroline-5-carboxylate dehydrogenase: putA.

Tetrahydrofolate biosynthesis, GTP => THF (module M00126, partly present)
Step 1: GTP <=> Formamidopyrimidine nucleoside triphosphate. Reaction R00428 (folE2), as in step 1 of module M00988.
Step 2: Formamidopyrimidine nucleoside triphosphate <=> 2,5-Diaminopyrimidine nucleoside triphosphate. Reaction R05046 (folE2), as in step 2 of module M00988.
Step 3: 2,5-Diaminopyrimidine nucleoside triphosphate <=> 2,5-Diamino-6-(5'-triphosphoryl-3',4'-trihydroxy-2'-oxopentyl)-amino-4-oxopyrimidine. Reaction R05048 (folE2), as in step 3 of module M00988.
Step 4: 2,5-Diamino-6-(5'-triphosphoryl-3',4'-trihydroxy-2'-oxopentyl)-amino-4-oxopyrimidine <=> 7,8-Dihydroneopterin 3'-triphosphate. Reaction R04639 (folE2), as in step 4 of module M00988.
Step 5: 7,8-Dihydroneopterin 3'-triphosphate <=> Dihydroneopterin phosphate. 7,8-Dihydroneopterin 3'-triphosphate + H2O <=> Dihydroneopterin phosphate + Diphosphate (R04638, EC 3.6.1.67). Catalysed by dihydroneopterin triphosphate diphosphatase: nudB (ORY85_03315).
Step 6: Dihydroneopterin phosphate <=> 7,8-Dihydroneopterin. Reaction R04621.
Step 7: 7,8-Dihydroneopterin <=> 6-(Hydroxymethyl)-7,8-dihydropterin. 7,8-Dihydroneopterin <=> Glycolaldehyde + 6-(Hydroxymethyl)-7,8-dihydropterin (R03504, EC 4.1.2.25). Catalysed by 7,8-dihydroneopterin aldolase/epimerase/oxygenase: folB (ORY85_10500).
Step 8: 6-(Hydroxymethyl)-7,8-dihydropterin <=> 6-Hydroxymethyl-7,8-dihydropterin diphosphate. ATP + 6-(Hydroxymethyl)-7,8-dihydropterin <=> AMP + 6-Hydroxymethyl-7,8-dihydropterin diphosphate (R03503, EC 2.7.6.3). Catalysed by 2-amino-4-hydroxy-6-hydroxymethyldihydropteridine diphosphokinase: folK (ORY85_10300).
Step 9: From the product of step 7: 6-(Hydroxymethyl)-7,8-dihydropterin <=> Dihydropteroate. 6-(Hydroxymethyl)-7,8-dihydropterin + 4-Aminobenzoate <=> Dihydropteroate + H2O (R03066, EC 2.5.1.15). Catalysed by dihydropteroate synthase: folP (ORY85_00865).
Step 10: From the product of step 8: 6-Hydroxymethyl-7,8-dihydropterin diphosphate <=> Dihydropteroate. 6-Hydroxymethyl-7,8-dihydropterin diphosphate + 4-Aminobenzoate <=> Diphosphate + Dihydropteroate (R03067, EC 2.5.1.15). Catalysed by dihydropteroate synthase: folP.
Step 11: Dihydropteroate <=> Dihydrofolate. ATP + Dihydropteroate + L-Glutamate <=> ADP + Orthophosphate + Dihydrofolate (R02237, EC 6.3.2.12, 6.3.2.17). Catalysed by dihydrofolate synthase / folylpolyglutamate synthase: folC (ORY85_00360).
Step 12: Dihydrofolate <=> Tetrahydrofolate. Reaction R00936 or R00939.

Reductive pentose phosphate cycle (Calvin cycle) (module M00165, partly present)
Step 1: CO2 + D-Ribulose 1,5-bisphosphate <=> 3-Phospho-D-glycerate. Reaction R00024.
Step 2: 3-Phospho-D-glycerate <=> 3-Phospho-D-glyceroyl phosphate. Reaction R01512.
Step 3: 3-Phospho-D-glyceroyl phosphate <=> D-Glyceraldehyde 3-phosphate. Reaction R01061 (gap), as in step 2 of module M00002.
Step 4: D-Glyceraldehyde 3-phosphate <=> Glycerone phosphate. Reaction R01015 (tpiA), as in step 1 of module M00002.
Step 5: D-Glyceraldehyde 3-phosphate + Glycerone phosphate <=> D-Fructose 1,6-bisphosphate. D-Fructose 1,6-bisphosphate <=> Glycerone phosphate + D-Glyceraldehyde 3-phosphate (R01068, EC 4.1.2.13). Catalysed by fructose-bisphosphate aldolase, class II: fba (ORY85_06925).
Step 6: D-Fructose 1,6-bisphosphate <=> D-Fructose 6-phosphate. Reaction R00762.
Step 7: D-Fructose 6-phosphate + D-Glyceraldehyde 3-phosphate <=> D-Erythrose 4-phosphate + D-Xylulose 5-phosphate. Reaction R01067 (tkt), as in step 8 of module M00004.
Step 8: D-Erythrose 4-phosphate + Glycerone phosphate <=> Sedoheptulose 1,7-bisphosphate. Sedoheptulose 1,7-bisphosphate <=> Glycerone phosphate + D-Erythrose 4-phosphate (R01829, EC 4.1.2.13). Catalysed by fructose-bisphosphate aldolase, class II: fba.
Step 9: From the product of step 7: D-Erythrose 4-phosphate + D-Fructose 6-phosphate <=> Sedoheptulose 7-phosphate + D-Glyceraldehyde 3-phosphate. Reaction R08575 (tal), as in step 7 of module M00004.
Step 10: From the product of step 8: Sedoheptulose 1,7-bisphosphate <=> Sedoheptulose 7-phosphate. Reaction R01845.
Step 11: Sedoheptulose 7-phosphate + D-Glyceraldehyde 3-phosphate <=> D-Ribose 5-phosphate + D-Xylulose 5-phosphate. Reaction R01641 (tkt), as in step 6 of module M00004.
Step 12: D-Ribose 5-phosphate <=> D-Ribulose 5-phosphate. Reaction R01056 (rpiA), as in step 5 of module M00004.
Step 13: From the product of step 11: D-Xylulose 5-phosphate <=> D-Ribulose 5-phosphate. Reaction R01529 (rpe), as in step 4 of module M00004.
Step 14: D-Ribulose 5-phosphate <=> D-Ribulose 1,5-bisphosphate. Reaction R01523.

C5 isoprenoid biosynthesis, non-mevalonate pathway (module M00096, partly present)
Step 1: D-Glyceraldehyde 3-phosphate + Pyruvate <=> 1-Deoxy-D-xylulose 5-phosphate. Pyruvate + D-Glyceraldehyde 3-phosphate <=> 1-Deoxy-D-xylulose 5-phosphate + CO2 (R05636, EC 2.2.1.7). Catalysed by 1-deoxy-D-xylulose-5-phosphate synthase: dxs (ORY85_09360).
Step 2: 1-Deoxy-D-xylulose 5-phosphate <=> 2-C-Methyl-D-erythritol 4-phosphate. 2-C-Methyl-D-erythritol 4-phosphate + NADP+ <=> 1-Deoxy-D-xylulose 5-phosphate + NADPH + H+ (R05688, EC 1.1.1.267). Catalysed by 1-deoxy-D-xylulose-5-phosphate reductoisomerase: ispC (ORY85_09085).
Step 3: 2-C-Methyl-D-erythritol 4-phosphate <=> 4-(Cytidine 5'-diphospho)-2-C-methyl-D-erythritol. 2-C-Methyl-D-erythritol 4-phosphate + CTP <=> 4-(Cytidine 5'-diphospho)-2-C-methyl-D-erythritol + Diphosphate (R05633, EC 2.7.7.60). Catalysed by 2-C-methyl-D-erythritol 4-phosphate cytidylyltransferase: ispD (ORY85_10470).
Step 4: 4-(Cytidine 5'-diphospho)-2-C-methyl-D-erythritol <=> 2-Phospho-4-(cytidine 5'-diphospho)-2-C-methyl-D-erythritol. 4-(Cytidine 5'-diphospho)-2-C-methyl-D-erythritol + ATP <=> 2-Phospho-4-(cytidine 5'-diphospho)-2-C-methyl-D-erythritol + ADP (R05634, EC 2.7.1.148). Catalysed by 4-diphosphocytidyl-2-C-methyl-D-erythritol kinase: ispE (ORY85_09750).
Step 5: 2-Phospho-4-(cytidine 5'-diphospho)-2-C-methyl-D-erythritol <=> 2-C-Methyl-D-erythritol 2,4-cyclodiphosphate. 2-Phospho-4-(cytidine 5'-diphospho)-2-C-methyl-D-erythritol <=> 2-C-Methyl-D-erythritol 2,4-cyclodiphosphate + CMP (R05637, EC 4.6.1.12). Catalysed by 2-C-methyl-D-erythritol 2,4-cyclodiphosphate synthase: ispF (ORY85_10475).
Step 6: 2-C-Methyl-D-erythritol 2,4-cyclodiphosphate <=> 1-Hydroxy-2-methyl-2-butenyl 4-diphosphate. 2-C-Methyl-D-erythritol 2,4-cyclodiphosphate + 2 Reduced ferredoxin <=> 1-Hydroxy-2-methyl-2-butenyl 4-diphosphate + H2O + 2 Oxidized ferredoxin (R08689, EC 1.17.7.1). Catalysed by (E)-4-hydroxy-3-methylbut-2-enyl-diphosphate synthase: ispG (ORY85_04125). Alternatively: 1-Hydroxy-2-methyl-2-butenyl 4-diphosphate + H2O + Oxidized flavodoxin <=> 2-C-Methyl-D-erythritol 2,4-cyclodiphosphate + Reduced flavodoxin (R10859, EC 1.17.7.3). Catalysed by (E)-4-hydroxy-3-methylbut-2-enyl-diphosphate synthase: ispG.
Step 7: 1-Hydroxy-2-methyl-2-butenyl 4-diphosphate <=> Isopentenyl diphosphate. 1-Hydroxy-2-methyl-2-butenyl 4-diphosphate + 2 Reduced ferredoxin + 2 H+ <=> Isopentenyl diphosphate + 2 Oxidized ferredoxin + H2O (R05884, EC 1.17.7.4). Catalysed by 4-hydroxy-3-methylbut-2-en-1-yl diphosphate reductase: ispH (ORY85_10400).
Step 8: Isopentenyl diphosphate <=> Dimethylallyl diphosphate. Reaction R01123.

KDO2-lipid A biosynthesis, Raetz pathway, LpxL-LpxM type (module M00060, partly present)
Step 1: UDP-N-acetyl-alpha-D-glucosamine <=> UDP-3-O-(3-hydroxytetradecanoyl)-N-acetylglucosamine. (3R)-3-Hydroxytetradecanoyl-[acyl-carrier protein] + UDP-N-acetyl-alpha-D-glucosamine <=> Acyl-carrier protein + UDP-3-O-(3-hydroxytetradecanoyl)-N-acetylglucosamine (R04567, EC 2.3.1.129). Catalysed by UDP-N-acetylglucosamine acyltransferase: lpxA (ORY85_09115).
Step 2: UDP-3-O-(3-hydroxytetradecanoyl)-N-acetylglucosamine <=> UDP-3-O-(3-hydroxytetradecanoyl)-D-glucosamine. UDP-3-O-(3-hydroxytetradecanoyl)-N-acetylglucosamine + H2O <=> UDP-3-O-(3-hydroxytetradecanoyl)-D-glucosamine + Acetate (R04587, EC 3.5.1.108). Catalysed by UDP-3-O-[3-hydroxymyristoyl] N-acetylglucosamine deacetylase: lpxC (ORY85_07775).
Step 3: UDP-3-O-(3-hydroxytetradecanoyl)-D-glucosamine <=> UDP-2,3-bis(3-hydroxytetradecanoyl)glucosamine. UDP-3-O-(3-hydroxytetradecanoyl)-D-glucosamine + (3R)-3-Hydroxytetradecanoyl-[acyl-carrier protein] <=> UDP-2,3-bis(3-hydroxytetradecanoyl)glucosamine + Acyl-carrier protein (R04550, EC 2.3.1.191). Catalysed by UDP-3-O-[3-hydroxymyristoyl] glucosamine N-acyltransferase: lpxD (ORY85_09105).
Step 4: UDP-2,3-bis(3-hydroxytetradecanoyl)glucosamine <=> Lipid X. Reaction R04549.
Step 5: UDP-2,3-bis(3-hydroxytetradecanoyl)glucosamine + Lipid X <=> Lipid A disaccharide. UDP-2,3-bis(3-hydroxytetradecanoyl)glucosamine + Lipid X <=> UDP + Lipid A disaccharide (R04606, EC 2.4.1.182). Catalysed by lipid-A-disaccharide synthase: lpxB (ORY85_09130).
Step 6: Lipid A disaccharide <=> 2,3,2'3'-Tetrakis(3-hydroxytetradecanoyl)-D-glucosaminyl-1,6-beta-D-glucosamine 1,4'-bisphosphate. ATP + Lipid A disaccharide <=> ADP + 2,3,2'3'-Tetrakis(3-hydroxytetradecanoyl)-D-glucosaminyl-1,6-beta-D-glucosamine 1,4'-bisphosphate (R04657, EC 2.7.1.130). Catalysed by tetraacyldisaccharide 4'-kinase: lpxK (ORY85_09620).
Step 7: 2,3,2'3'-Tetrakis(3-hydroxytetradecanoyl)-D-glucosaminyl-1,6-beta-D-glucosamine 1,4'-bisphosphate <=> 3-Deoxy-D-manno-octulosonyl-lipid IV(A). 2,3,2'3'-Tetrakis(3-hydroxytetradecanoyl)-D-glucosaminyl-1,6-beta-D-glucosamine 1,4'-bisphosphate + CMP-3-deoxy-D-manno-octulosonate <=> 3-Deoxy-D-manno-octulosonyl-lipid IV(A) + CMP (R04658, EC 2.4.99.12). Catalysed by 3-deoxy-D-manno-octulosonic-acid transferase: waaA (ORY85_08515).
Step 8: 3-Deoxy-D-manno-octulosonyl-lipid IV(A) <=> KDO2-lipid IVA. 3-Deoxy-D-manno-octulosonyl-lipid IV(A) + CMP-3-deoxy-D-manno-octulosonate <=> KDO2-lipid IVA + CMP (R05074, EC 2.4.99.13). Catalysed by 3-deoxy-D-manno-octulosonic-acid transferase: waaA.
Step 9: KDO2-lipid IVA <=> Lauroyl-KDO2-lipid IV(A). Reaction R05146.
Step 10: Lauroyl-KDO2-lipid IV(A) <=> KDO2-lipid A. Reaction R05075.

Siroheme biosynthesis, glutamyl-tRNA => siroheme (module M00846, partly present)
Step 1: L-Glutamyl-tRNA(Glu) <=> (S)-4-Amino-5-oxopentanoate. Reaction R04109 (hemA), as in step 2 of module M00121.
Step 2: (S)-4-Amino-5-oxopentanoate <=> 5-Aminolevulinate. Reaction R02272 (hemL), as in step 3 of module M00121.
Step 3: 5-Aminolevulinate <=> Porphobilinogen. Reaction R00036 (hemB), as in step 4 of module M00121.
Step 4: Porphobilinogen <=> Hydroxymethylbilane. Reaction R00084 (hemC), as in step 5 of module M00121.
Step 5: Hydroxymethylbilane <=> Uroporphyrinogen III. Reaction R03165.
Step 6: Uroporphyrinogen III <=> Precorrin 2. 2 S-Adenosyl-L-methionine + Uroporphyrinogen III <=> 2 S-Adenosyl-L-homocysteine + Precorrin 2 (R03194, EC 2.1.1.107). Catalysed by uroporphyrin-III C-methyltransferase / precorrin-2 dehydrogenase / sirohydrochlorin ferrochelatase: cysG (ORY85_00055).
Step 7: Precorrin 2 <=> Sirohydrochlorin. Precorrin 2 + NAD+ <=> Sirohydrochlorin + NADH + H+ (R03947, EC 1.3.1.76). Catalysed by uroporphyrin-III C-methyltransferase / precorrin-2 dehydrogenase / sirohydrochlorin ferrochelatase: cysG.
Step 8: Sirohydrochlorin <=> Siroheme. Siroheme + 2 H+ <=> Fe2+ + Sirohydrochlorin (R02864, EC 4.99.1.4). Catalysed by uroporphyrin-III C-methyltransferase / precorrin-2 dehydrogenase / sirohydrochlorin ferrochelatase: cysG.

De novo pyrimidine biosynthesis, glutamine (+ PRPP) => UMP (module M00051, partly present)
Step 1: L-Glutamine <=> Carbamoyl phosphate. 2 ATP + L-Glutamine + HCO3- + H2O <=> 2 ADP + Orthophosphate + L-Glutamate + Carbamoyl phosphate (R00575, EC 6.3.5.5). Catalysed by carbamoyl-phosphate synthase large subunit: carB (ORY85_05245); carbamoyl-phosphate synthase small subunit: carA (ORY85_05260).
Step 2: Carbamoyl phosphate <=> N-Carbamoyl-L-aspartate. Carbamoyl phosphate + L-Aspartate <=> Orthophosphate + N-Carbamoyl-L-aspartate (R01397, EC 2.1.3.2). Catalysed by aspartate carbamoyltransferase catalytic subunit: pyrB (ORY85_09015); aspartate carbamoyltransferase regulatory subunit: pyrI (ORY85_09020).
Step 3: N-Carbamoyl-L-aspartate <=> (S)-Dihydroorotate. (S)-Dihydroorotate + H2O <=> N-Carbamoyl-L-aspartate (R01993, EC 3.5.2.3). Catalysed by dihydroorotase: pyrC (ORY85_02450).
Step 4: (S)-Dihydroorotate <=> Orotate. Reaction R01867 or R01868 or R01869.
Step 5: Orotate + 5-Phospho-alpha-D-ribose 1-diphosphate <=> Orotidine 5'-phosphate. Orotidine 5'-phosphate + Diphosphate <=> Orotate + 5-Phospho-alpha-D-ribose 1-diphosphate (R01870, EC 2.4.2.10). Catalysed by orotate phosphoribosyltransferase: pyrE (ORY85_10420).
Step 6: Orotidine 5'-phosphate <=> UMP. Orotidine 5'-phosphate <=> UMP + CO2 (R00965, EC 4.1.1.23). Catalysed by orotidine-5'-phosphate decarboxylase: pyrF (ORY85_10275).

Pyridoxal phosphate biosynthesis, erythrose-4P => pyridoxal-P (module M00124, partly present)
Step 1: D-Erythrose 4-phosphate <=> 4-Phospho-D-erythronate. Reaction R01825.
Step 2: 4-Phospho-D-erythronate <=> 2-Oxo-3-hydroxy-4-phosphobutanoate. Reaction R04210.
Step 3: 2-Oxo-3-hydroxy-4-phosphobutanoate <=> O-Phospho-4-hydroxy-L-threonine. O-Phospho-4-hydroxy-L-threonine + 2-Oxoglutarate <=> 2-Oxo-3-hydroxy-4-phosphobutanoate + L-Glutamate (R05085, EC 2.6.1.52). Catalysed by phosphoserine aminotransferase: serC (ORY85_00750).
Step 4: O-Phospho-4-hydroxy-L-threonine <=> 2-Amino-3-oxo-4-phosphonooxybutyrate. O-Phospho-4-hydroxy-L-threonine + NAD+ <=> 2-Amino-3-oxo-4-phosphonooxybutyrate + NADH + H+ (R05681, EC 1.1.1.262). Catalysed by 4-hydroxythreonine-4-phosphate dehydrogenase: pdxA (ORY85_07805).
Step 5: 2-Amino-3-oxo-4-phosphonooxybutyrate <=> 3-Amino-2-oxopropyl phosphate. 2-Amino-3-oxo-4-phosphonooxybutyrate <=> 3-Amino-2-oxopropyl phosphate + CO2 (R07406, EC 1.1.1.262). Catalysed by 4-hydroxythreonine-4-phosphate dehydrogenase: pdxA.
Step 6: 3-Amino-2-oxopropyl phosphate <=> Pyridoxine phosphate. 3-Amino-2-oxopropyl phosphate + 1-Deoxy-D-xylulose 5-phosphate <=> Pyridoxine phosphate + Orthophosphate + 2 H2O (R05838, EC 2.6.99.2). Catalysed by pyridoxine 5-phosphate synthase: pdxJ (ORY85_04960).
Step 7: Pyridoxine phosphate <=> Pyridoxal phosphate. Pyridoxine phosphate + Oxygen <=> Hydrogen peroxide + Pyridoxal phosphate (R00278, EC 1.4.3.5). Catalysed by pyridoxamine 5'-phosphate oxidase: pdxH (ORY85_10240).

Ubiquinone biosynthesis, O2-independent, prokaryotes, chorismate (+ polyprenyl-PP) => ubiquinol (module M00989, partly present)
Step 1: Chorismate <=> 4-Hydroxybenzoate. Reaction R01302.
Step 2: 4-Hydroxybenzoate + all-trans-Polyprenyl diphosphate <=> 4-Hydroxy-3-polyprenylbenzoate. all-trans-Polyprenyl diphosphate + 4-Hydroxybenzoate <=> 4-Hydroxy-3-polyprenylbenzoate + Diphosphate (R05000, EC 2.5.1.39). Catalysed by 4-hydroxybenzoate polyprenyltransferase: ubiA (ORY85_09855).
Step 3: 4-Hydroxy-3-polyprenylbenzoate <=> 2-Polyprenylphenol. 2-Polyprenylphenol + CO2 <=> 4-Hydroxy-3-polyprenylbenzoate (R04985, EC 4.1.1.98). Catalysed by 4-hydroxy-3-polyprenylbenzoate decarboxylase: ubiD (ORY85_05490).
Step 4: 2-Polyprenylphenol <=> 2-Polyprenyl-6-hydroxyphenol. Reaction R13439.
Step 5: 2-Polyprenyl-6-hydroxyphenol <=> 2-Polyprenyl-6-methoxyphenol. 2-Polyprenyl-6-hydroxyphenol + S-Adenosyl-L-methionine <=> 2-Polyprenyl-6-methoxyphenol + S-Adenosyl-L-homocysteine (R08769, EC 2.1.1.222). Catalysed by 2-polyprenyl-6-hydroxyphenyl methylase / 3-demethylubiquinone-9 3-methyltransferase: ubiG (ORY85_10025).
Step 6: 2-Polyprenyl-6-methoxyphenol <=> 2-Methoxy-6-all-trans-polyprenyl-1,4-benzoquinol. Reaction R13440.
Step 7: 2-Methoxy-6-all-trans-polyprenyl-1,4-benzoquinol <=> 5-Methoxy-2-methyl-3-(all-trans-polyprenyl)benzene-1,4-diol. S-Adenosyl-L-methionine + 2-Methoxy-6-all-trans-polyprenyl-1,4-benzoquinol <=> S-Adenosyl-L-homocysteine + 5-Methoxy-2-methyl-3-(all-trans-polyprenyl)benzene-1,4-diol (R09737, EC 2.1.1.201). Catalysed by demethylmenaquinone methyltransferase / 2-methoxy-6-polyprenyl-1,4-benzoquinol methylase: ubiE (ORY85_02305).
Step 8: 5-Methoxy-2-methyl-3-(all-trans-polyprenyl)benzene-1,4-diol <=> 3-Demethylubiquinol. Reaction R13441.
Step 9: 3-Demethylubiquinol <=> Ubiquinol. S-Adenosyl-L-methionine + 3-Demethylubiquinol <=> S-Adenosyl-L-homocysteine + Ubiquinol (R12657, EC 2.1.1.64). Catalysed by 2-polyprenyl-6-hydroxyphenyl methylase / 3-demethylubiquinone-9 3-methyltransferase: ubiG.

Pantothenate biosynthesis, valine/L-aspartate => pantothenate (module M00119, partly present)
Step 1: L-Valine <=> 3-Methyl-2-oxobutanoic acid. Reaction R01214 (ilvE), as in step 5 of module M00019.
Step 2: 3-Methyl-2-oxobutanoic acid <=> 2-Dehydropantoate. 5,10-Methylenetetrahydrofolate + 3-Methyl-2-oxobutanoic acid + H2O <=> Tetrahydrofolate + 2-Dehydropantoate (R01226, EC 2.1.2.11). Catalysed by 3-methyl-2-oxobutanoate hydroxymethyltransferase: panB (ORY85_10310).
Step 3: 2-Dehydropantoate <=> (R)-Pantoate. Reaction R02472.
Step 4: New starting compound: L-Aspartate <=> beta-Alanine. L-Aspartate <=> beta-Alanine + CO2 (R00489, EC 4.1.1.11). Catalysed by aspartate 1-decarboxylase: panD (ORY85_01615).
Step 5: (R)-Pantoate + beta-Alanine <=> Pantothenate. ATP + (R)-Pantoate + beta-Alanine <=> AMP + Diphosphate + Pantothenate (R02473, EC 6.3.2.1). Catalysed by pantoate--beta-alanine ligase: panC (ORY85_10315).

Adenine ribonucleotide degradation, AMP => Urate (module M00958, partly present)
Step 1: AMP <=> IMP. Reaction R00181.
Step 2: IMP <=> Inosine. IMP + H2O <=> Inosine + Orthophosphate (R01126, EC 3.1.3.5). Catalysed by 5'/3'-nucleotidase: surE (ORY85_10550).
Step 3: From the substrate of step 1: AMP <=> Adenosine. AMP + H2O <=> Adenosine + Orthophosphate (R00183, EC 3.1.3.5). Catalysed by 5'/3'-nucleotidase: surE.
Step 4: Adenosine <=> Inosine. Adenosine + H2O <=> Inosine + Ammonia (R01560, EC 3.5.4.4). Catalysed by purine-nucleoside/S-methyl-5'-thioadenosine phosphorylase / adenosine deaminase: pgeF (ORY85_01975).
Step 5: Inosine <=> Hypoxanthine. Inosine + Orthophosphate <=> Hypoxanthine + alpha-D-Ribose 1-phosphate (R01863, EC 2.4.2.1). Catalysed by purine-nucleoside phosphorylase: deoD (ORY85_09580); purine-nucleoside/S-methyl-5'-thioadenosine phosphorylase / adenosine deaminase: pgeF.
Step 6: Hypoxanthine <=> Xanthine. Reaction R01768 or R01769.
Step 7: Xanthine <=> Urate. Reaction R02103 or R02107.

Pyrimidine ribonucleotide biosynthesis, UMP => UDP/UTP,CDP/CTP (module M00052, partly present)
Step 1: UMP <=> UDP. ATP + UMP <=> ADP + UDP (R00158, EC 2.7.4.22). Catalysed by uridylate kinase: pyrH (ORY85_09065).
Step 2: UDP <=> UTP. ATP + UDP <=> ADP + UTP (R00156, EC 2.7.4.6). Catalysed by nucleoside-diphosphate kinase: ndk.
Step 3: UTP <=> CTP. Reaction R00571 or R00573.
Step 4: CTP <=> CDP. ATP + CDP <=> ADP + CTP (R00570, EC 2.7.4.6). Catalysed by nucleoside-diphosphate kinase: ndk.

C1-unit interconversion, prokaryotes (module M00140, partly present)
Step 1: Tetrahydrofolate <=> 5,10-Methylenetetrahydrofolate. 5,10-Methylenetetrahydrofolate + Glycine + H2O <=> Tetrahydrofolate + L-Serine (R00945, EC 2.1.2.1). Catalysed by glycine hydroxymethyltransferase: glyA (ORY85_01640).
Step 2: 5,10-Methylenetetrahydrofolate <=> 5,10-Methenyltetrahydrofolate. 5,10-Methylenetetrahydrofolate + NADP+ <=> 5,10-Methenyltetrahydrofolate + NADPH (R01220, EC 1.5.1.5). Catalysed by methylenetetrahydrofolate dehydrogenase (NADP+) / methenyltetrahydrofolate cyclohydrolase: folD (ORY85_06060).
Step 3: 5,10-Methenyltetrahydrofolate <=> 10-Formyltetrahydrofolate. 5,10-Methenyltetrahydrofolate + H2O <=> 10-Formyltetrahydrofolate + H+ (R01655, EC 3.5.4.9). Catalysed by methylenetetrahydrofolate dehydrogenase (NADP+) / methenyltetrahydrofolate cyclohydrolase: folD.
Step 4: 10-Formyltetrahydrofolate <=> Tetrahydrofolate. Reaction R00943.

Threonine biosynthesis, aspartate => homoserine => threonine (module M00018, partly present)
Step 1: L-Aspartate <=> 4-Phospho-L-aspartate. Reaction R00480.
Step 2: 4-Phospho-L-aspartate <=> L-Aspartate 4-semialdehyde. Reaction R02291 (asd), as in step 2 of module M00016.
Step 3: L-Aspartate 4-semialdehyde <=> L-Homoserine. Reaction R01773 or R01775.
Step 4: L-Homoserine <=> O-Phospho-L-homoserine. ATP + L-Homoserine <=> ADP + O-Phospho-L-homoserine (R01771, EC 2.7.1.39). Catalysed by homoserine kinase type II: thrB (ORY85_00950).
Step 5: O-Phospho-L-homoserine <=> L-Threonine. O-Phospho-L-homoserine + H2O <=> L-Threonine + Orthophosphate (R01466, EC 4.2.3.1). Catalysed by threonine synthase: thrC (ORY85_01860).

Isoleucine biosynthesis, pyruvate => 2-oxobutanoate (module M00535, partly present)
Step 1: Pyruvate <=> (R)-2-Methylmalate. Reaction R07399.
Step 2: (R)-2-Methylmalate <=> 2-Methylmaleate. (R)-2-Methylmalate <=> 2-Methylmaleate + H2O (R03896, EC 4.2.1.35). Catalysed by 3-isopropylmalate/(R)-2-methylmalate dehydratase large subunit: leuC; 3-isopropylmalate/(R)-2-methylmalate dehydratase small subunit: leuD.
Step 3: 2-Methylmaleate <=> D-erythro-3-Methylmalate. 2-Methylmaleate + H2O <=> D-erythro-3-Methylmalate (R03898, EC 4.2.1.35). Catalysed by 3-isopropylmalate/(R)-2-methylmalate dehydratase large subunit: leuC; 3-isopropylmalate/(R)-2-methylmalate dehydratase small subunit: leuD.
Step 4: D-erythro-3-Methylmalate <=> 2-Oxobutanoate. 2-Oxobutanoate + CO2 + NADH + H+ <=> D-erythro-3-Methylmalate + NAD+ (R00994, EC 1.1.1.85). Catalysed by 3-isopropylmalate dehydrogenase: leuB.

Thiamine biosynthesis, archaea, AIR (+ NAD+) => TMP/TPP (module M00896, partly present)
Step 1: Glycine + NAD+ <=> ADP-5-ethyl-4-methylthiazole-2-carboxylate. Reaction R12026.
Step 2: ADP-5-ethyl-4-methylthiazole-2-carboxylate <=> 2-(2-Carboxy-4-methylthiazol-5-yl)ethyl phosphate. Reaction R10711.
Step 3: New starting compound: Aminoimidazole ribotide <=> 4-Amino-2-methyl-5-(phosphooxymethyl)pyrimidine. Aminoimidazole ribotide + S-Adenosyl-L-methionine <=> 4-Amino-2-methyl-5-(phosphooxymethyl)pyrimidine + 5'-Deoxyadenosine + L-Methionine + Formate + CO (R03472, EC 4.1.99.17). Catalysed by phosphomethylpyrimidine synthase: thiC (ORY85_08410).
